Threonine and Lysine Metabolism in an organism or community that the file does not name
Subsystem of 939_or_mb1_mdr_rdr_dp_mb2_lib_bz_fix (JorgeAEP/JorgeEspejel_MasterThesis), a genome-scale metabolic model of an organism or community that the file does not name. It holds 15 reactions and 22 genes.
The model file names no subsystems; reactions are grouped by the subsystem or pathway that their identifiers have in BiGG, VMH, KEGG or MetaCyc, so a group may be only a fragment of its pathway.

reaction | equation | compartment | EC | gene rule | PMID
Aspartate kinase | L-Aspartate + ATP ⇌ 4-Phospho-L-aspartate + ADP | cytosol | 2.7.2.4 | GFFONJ_01518 | -
Aspartate-semialdehyde dehydrogenase | L-Aspartate 4-semialdehyde + NADP+ + Phosphate ⇌ 4-Phospho-L-aspartate + H+ + NADPH | cytosol | 1.2.1.11 | GFFONJ_01202 | -
L-allo-threonine dehydrogenase | L-Allo-threonine + NADP+ ⇌ L-2-Amino-3-oxobutanoate + H+ + NADPH | cytosol | 1.1.1.381 | GFFONJ_02604 | -
Homoserine dehydrogenase (NADPH) | L-Homoserine + NADP+ ⇌ L-Aspartate 4-semialdehyde + H+ + NADPH | cytosol | 1.1.1.3 | GFFONJ_03958 | -
Dihydrodipicolinate synthase | L-Aspartate 4-semialdehyde + Pyruvate → 2,3-Dihydrodipicolinate + 2 H2O + H+ | cytosol | - | GFFONJ_00798 or GFFONJ_02045 or GFFONJ_03943 or GFFONJ_04040 or GFFONJ_04246 | -
Dihydrodipicolinate reductase (NADPH) | 2,3-Dihydrodipicolinate + H+ + NADPH → NADP+ + 2,3,4,5-Tetrahydrodipicolinate | cytosol | 1.3.1.26 | GFFONJ_01136 | -
Tetrahydrodipicolinate succinylase | H2O + Succinyl-CoA + 2,3,4,5-Tetrahydrodipicolinate → CoA + N-Succinyl-2-L-amino-6-oxoheptanedioate | cytosol | 2.3.1.117 | GFFONJ_00358 | -
Succinyldiaminopimelate transaminase | 2-Oxoglutarate + N-Succinyl-LL-2,6-diaminoheptanedioate ⇌ L-Glutamate + N-Succinyl-2-L-amino-6-oxoheptanedioate | cytosol | 2.6.1.17 | GFFONJ_00678 or GFFONJ_03558 | -
Succinyl-diaminopimelate desuccinylase | H2O + N-Succinyl-LL-2,6-diaminoheptanedioate → LL-2,6-Diaminoheptanedioate + Succinate | cytosol | 3.5.1.18 | GFFONJ_00360 or GFFONJ_02527 | -
Diaminopimelate epimerase | LL-2,6-Diaminoheptanedioate ⇌ Meso-2,6-Diaminoheptanedioate | cytosol | 5.1.1.7 | GFFONJ_01329 | -
Diaminopimelate decarboxylase | Meso-2,6-Diaminoheptanedioate + H+ → CO2 + L-Lysine | cytosol | 4.1.1.20 | GFFONJ_01454 | -
Lysine decarboxylase | H+ + L-Lysine → 1,5-Diaminopentane + CO2 | cytosol | 4.1.1.18 | GFFONJ_00381 | -
L-allo-Threonine Aldolase | L-Allo-threonine → Acetaldehyde + Glycine | cytosol | - | GFFONJ_02854 or GFFONJ_04010 | -
Threonine synthase | H2O + O-Phospho-L-homoserine → Phosphate + L-Threonine | cytosol | 4.2.3.1 | GFFONJ_00252 or GFFONJ_03829 | -
Threonine aldolase | L-Threonine → Acetaldehyde + Glycine | cytosol | 4.1.2.48, 4.1.2.5 | GFFONJ_02854 or GFFONJ_04010 | -